L_lactis_NZ9000 (DriesClose/Validation-PaRMMoSaHN): glycogen biosynthesis I (from ADP-D-Glucose)
Organism: an organism or community that the file does not name
10 reactions and 4 genes.

1. ATP:alpha-D-glucose-1-phosphate adenylyltransferase, EC 2.7.7.27
   ATP + Glucose-1-phosphate ⇌ PPi + ADPglucose  (cytosol)
   Genes: KDHFCO_09690

2. glycogen synthase (ADPGlc), EC 2.4.1.21
   ADPglucose + glycogen(n-1) → ADP + Glycogen  (cytosol)
   Genes: KDHFCO_09680

3. 1,4-alpha-glucan branching enzyme, EC 2.4.1.18
   Amylose ⇌ Glycogen  (cytosol)
   Genes: KDHFCO_00840

4. alpha-D-Glucose 1-phosphate 1,6-phosphomutase, EC 5.4.2.2, 2.7.5.1
   Glucose-1-phosphate ⇌ D-glucose-6-phosphate  (cytosol)

5. D-Ribose 1,5-phosphomutase, EC 5.4.2.7, 2.7.5.6
   Ribose 1-phosphate ⇌ ribose-5-phosphate  (cytosol)
   Genes: KDHFCO_08300

6. alpha-D-Hexose 1-phosphate 1,6-phosphomutase, EC 5.4.2.2, 2.7.5.1
   alpha-D-Hexose 1-phosphate ⇌ alpha-D-Hexose 6-phosphate  (cytosol)

7. 1,4-alpha-glucan branching enzyme (glycogen -> bglycogen), EC 2.4.1.18
   branching glycogen → Glycogen  (cytosol)
   Genes: KDHFCO_00840

8. alpha-D-glucose 1,6-phosphomutase, EC 5.4.2.2, 2.7.5.1
   Glucose-1-phosphate ⇌ beta-D-Glucose 6-phosphate  (cytosol)

9. D-Ribose 1,5-phosphomutase, EC 5.4.2.7, 2.7.5.6
   Ribose 1-phosphate ⇌ alpha-D-Ribose 5-phosphate  (cytosol)
   Genes: KDHFCO_08300

10. rxn90051_c0, EC 2.4.1.21
   H2O + 4 ATP + 4 Glucose-1-phosphate → 4 PPi + 4 ADP + glycogen(n-1)  (cytosol)
   Genes: KDHFCO_09680